(-)-dehydrodiconiferyl alcohol degradation in an organism or community that the file does not name
Subsystem of P_copri_DSM18205 (cumbof/muODE), a genome-scale metabolic model of an organism or community that the file does not name. It holds 5 reactions and 2 genes.

- H2O + NAD + Benzaldehyde <-> 2 H+ + NADH + Benzoate in the cytosol. Benzaldehyde:NAD+ oxidoreductase (EC 1.2.1.28), encoded by NZ_GG662014_1_735.
- H2O + NAD + Gentisate aldehyde <-> 2 H+ + NADH + Gentisate in the cytosol. Gentisate aldehyde:NAD+ oxidoreductase (EC 1.2.1.29), no gene assigned.
- H2O + NAD + 4-Hydroxyphenylacetaldehyde <-> 2 H+ + NADH + 4-Hydroxyphenylacetate in the cytosol. 4-Hydroxyphenylacetaldehyde:NAD+ oxidoreductase (EC 1.2.1.29), no gene assigned.
- H2O + NAD + Protocatechuatealdehyde <-> 2 H+ + NADH + Homoprotocatechuate in the cytosol. 3,4-Dihydroxyphenylacetaldehyde:NAD+ oxidoreductase (EC 1.2.1.3), encoded by NZ_GG662014_1_295 or NZ_GG662014_1_735.
- H2O + NAD + Cuminaldehyde <-> 2 H+ + NADH + p-Cumate in the cytosol. p-cumic aldehyde:NAD+ oxidoreductase (EC 1.2.1.29), no gene assigned.